A KEGG organism pathway
Organism: Brachyspira hyodysenteriae JR80 (Prokaryotes > Bacteria > Spirochaetota > Brachyspira)
Projected from a reference pathway through KEGG orthologs, so not all of it need apply to this organism.
Only part of this genome's gene assignments is listed here.

[Reactions]
  2-Oxoglutarate <=> Succinyl-CoA. 2 Reduced ferredoxin + Succinyl-CoA + CO2 + 2 H+ <=> 2 Oxidized ferredoxin + 2-Oxoglutarate + CoA (R01197, EC 1.2.7.11, 1.2.7.3). Catalysed by 2-oxoglutarate/2-oxoacid ferredoxin oxidoreductase subunit beta: JR80WH_001762.
  Pyruvate <=> Acetyl-CoA. 2 Reduced ferredoxin + Acetyl-CoA + CO2 + 2 H+ <=> 2 Oxidized ferredoxin + Pyruvate + CoA (R01196, EC 1.2.7.1, 1.2.7.11). Catalysed by pyruvate ferredoxin oxidoreductase alpha subunit: JR80WH_001754; 2-oxoglutarate/2-oxoacid ferredoxin oxidoreductase subunit beta: JR80WH_001762.

Name of this pathway: Citrate cycle (TCA cycle) - Brachyspira hyodysenteriae JR80
KEGG pathway bhyj00020
Class: Metabolism > Carbohydrate metabolism

[Modules complete in this genome]
  Gluconeogenesis, oxaloacetate => fructose-6P (M00003)
